One subsystem of AGORA2 Staphylococcus aureus M1520, a genome-scale metabolic model of Staphylococcus aureus M1520, version 2.01: 6 reactions and 6 genes.

- D-Fructose 1-phosphate <-> Dihydroxyacetone phosphate + D-Glyceraldehyde in the cytosol. D-Fructose 1-Phosphate D-Glyceraldehyde-3-Phosphate-Lyase (EC 4.1.2.13), encoded by UEC_RS16870.
- ATP + D-Mannose -> ADP + H+ + D-Mannose 6-phosphate in the cytosol. Hexokinase (D-Mannose:ATP) (EC 2.7.1.1, 2.7.1.7), no gene assigned.
- D-Mannose 6-phosphate <-> D-Fructose 6-phosphate in the cytosol. Mannose-6-Phosphate Isomerase (EC 5.3.1.8), encoded by UEC_RS06295 or UEC_RS16960.
- D-Mannitol 1-phosphate + NAD+ <-> D-Fructose 6-phosphate + H+ + NADH in the cytosol. mannitol-1-phosphate 5-dehydrogenase (EC 1.1.1.17), encoded by UEC_RS17015.
- D-Mannose 1-phosphate <-> D-Mannose 6-phosphate in the cytosol. Phosphomannomutase (EC 5.4.2.8), encoded by UEC_RS05545.
- ATP + D-Fructose -> ADP + D-Fructose 6-phosphate + H+ in the cytosol. Hexokinase (D-Fructose:ATP) (EC 2.7.1.1, 2.7.1.4), encoded by UEC_RS16435.

Subsystem: Fructose and mannose metabolism